Biotin metabolism - Mycobacterium tuberculosis Erdman = ATCC 35801
KEGG pathway mtn00780
Organism: Mycobacterium tuberculosis Erdman = ATCC 35801 (Prokaryotes > Bacteria > Actinomycetota > Mycobacterium)
The steps and any description are KEGG's general ones. This genome's genes are matched to them by orthology.
Class: Metabolism > Metabolism of cofactors and vitamins

Biotin (vitamin H or vitamin B7) is the essential cofactor of biotin-dependent carboxylases, such as pyruvate carboxylase and acetyl-CoA carboxylase. Mammals cannot synthesize biotin, while in bacteria, fungi, and plants it is synthesized from pimelate thioester through different pathways. In E. coli and many organisms, pimelate thioester is derived from malonyl-ACP. The pathway starts with the methylation to malonyl-ACP methyl ester, followed by the fatty acid chain elongation cycle to form pimeloyl-ACP methyl ester, which is then demethylated to form pimeloyl-ACP. Pimeloyl-ACP is converted to biotin through the final four steps in the biotin bicyclic ring assembly, which are conserved among biotin-producing organisms. In B. subtilis, biotin is derived from pimeloyl-ACP formed by oxidative cleavage of long-chain acyl-ACPs. Some bacteria synthesize biotin from pimeloyl-CoA derived from pimelate. Biotin is covalently attached to biotin-dependent carboxylase by biotin protein ligase, also known as holocarboxylase synthase in mammals, to form an active holocarboxylase. After degradation of the biotinylated carboxylase into biocytin, it is further degraded by biotinidase to release free biotin, which is recycled in holocarboxylase synthesis. Biotin is catabolized by beta-oxidation of the valeric acid side chain or oxidation of sulfur in the heterocyclic ring.

Biotin biosynthesis, pimeloyl-ACP/CoA => biotin (module M00123, complete in this genome):
Step 1: Pimeloyl-[acyl-carrier protein] => 8-Amino-7-oxononanoate. Pimeloyl-[acyl-carrier protein] + L-Alanine <=> 8-Amino-7-oxononanoate + Acyl-carrier protein + CO2 (R10124, EC 2.3.1.47). Catalysed by 8-amino-7-oxononanoate synthase: bioF2 (ERDMAN_0039), bioF1 (ERDMAN_1745).
Step 2: New starting compound: Pimeloyl-CoA => 8-Amino-7-oxononanoate. Pimeloyl-CoA + L-Alanine <=> 8-Amino-7-oxononanoate + CoA + CO2 (R03210, EC 2.3.1.47). Catalysed by 8-amino-7-oxononanoate synthase: bioF2, bioF1.
Step 3: 8-Amino-7-oxononanoate => 7,8-Diaminononanoate. S-Adenosyl-L-methionine + 8-Amino-7-oxononanoate <=> S-Adenosyl-4-methylthio-2-oxobutanoate + 7,8-Diaminononanoate (R03231, EC 2.6.1.62). Catalysed by adenosylmethionine---8-amino-7-oxononanoate aminotransferase: bioA (ERDMAN_1744).
Step 4: 7,8-Diaminononanoate => Dethiobiotin. ATP + 7,8-Diaminononanoate + CO2 <=> ADP + Orthophosphate + Dethiobiotin (R03182, EC 6.3.3.3). Catalysed by dethiobiotin synthetase: bioD (ERDMAN_1746).
Step 5: Dethiobiotin => Biotin. Dethiobiotin + Sulfur donor + 2 S-Adenosyl-L-methionine + 2 e- + 2 H+ <=> Biotin + 2 L-Methionine + 2 5'-Deoxyadenosine (R01078, EC 2.8.1.6). Catalysed by biotin synthase: bioB (ERDMAN_1750).

Further reactions:
  3-Ketoglutaryl-[acp] methyl ester => 3-Hydroxyglutaryl-[acp] methyl ester. 3-Ketoglutaryl-[acp] methyl ester + NADPH + H+ <=> 3-Hydroxyglutaryl-[acp] methyl ester + NADP+ (R10116, EC 1.1.1.100). Catalysed by 3-oxoacyl-[acyl-carrier protein] reductase: fabG (ERDMAN_0271), fabG (ERDMAN_1511), ERDMAN_3904.
  3-Ketopimeloyl-[acp] methyl ester => 3-Hydroxypimeloyl-[acp] methyl ester. 3-Ketopimeloyl-[acp] methyl ester + NADPH + H+ <=> 3-Hydroxypimeloyl-[acp] methyl ester + NADP+ (R10120, EC 1.1.1.100). Catalysed by 3-oxoacyl-[acyl-carrier protein] reductase: fabG, ERDMAN_3904.
  8-Amino-7-(carboxyamino)nonanoate => Dethiobiotin. 8-Amino-7-(carboxyamino)nonanoate + ATP <=> Dethiobiotin + ADP + Orthophosphate (R12934, EC 6.3.3.3). Catalysed by dethiobiotin synthetase: bioD.
  Biotin => Biotinyl-5'-AMP. ATP + Biotin <=> Diphosphate + Biotinyl-5'-AMP (R01074, EC 6.3.4.15). Catalysed by BirA family transcriptional regulator, biotin operon repressor / biotin---[acetyl-CoA-carboxylase] ligase: birA (ERDMAN_3595).
  Biotinyl-5'-AMP => Holo-[carboxylase]. Biotinyl-5'-AMP + Apo-[carboxylase] <=> AMP + Holo-[carboxylase] (R05145, EC 6.3.4.15). Catalysed by BirA family transcriptional regulator, biotin operon repressor / biotin---[acetyl-CoA-carboxylase] ligase: birA.
  Biotin sulfoxide => Biotin. Biotin sulfoxide + NADPH + H+ <=> Biotin + NADP+ + H2O (R10127, EC 1.-.-.-). Catalysed by biotin/methionine sulfoxide reductase: bisC (ERDMAN_1601).

Modules complete in this genome:
  Biotin biosynthesis, pimeloyl-ACP/CoA => biotin (M00123)
